One subsystem of KBase model GCF_000011305.1, a genome-scale metabolic model of Corynebacterium efficiens YS-314: 6 reactions and 6 genes.
The model file names no subsystems; reactions are grouped by the subsystem or pathway that their identifiers have in BiGG, VMH, KEGG or MetaCyc, so a group may be only a fragment of its pathway.

1. propanoyl-CoA:oxaloacetate C-propanoyltransferase (thioester-hydrolysing, 1-carboxyethyl-forming), EC 2.3.3.5, 4.1.3.31
   H2O + Oxaloacetate + Propionyl-CoA -> CoA + H+ + 2-Methylcitrate  (cytosol)
   Genes: CE_RS03710

2. 2-Hydroxybutane-1,2,3-tricarboxylate hydro-lyase, EC 4.2.1.79
   2-Methylcitrate <-> H2O + cis-2-Methylaconitate  (cytosol)
   Genes: CE_RS03700

3. (2S,3R)-3-Hydroxybutane-1,2,3-tricarboxylate hydro-lyase, EC 4.2.1.99
   Methylisocitrate <-> H2O + cis-2-Methylaconitate  (cytosol)
   Genes: CE_RS08285

4. (2S,3R)-3-hydroxybutane-1,2,3-tricarboxylate pyruvate-lyase (succinate-forming), EC 4.1.3.30
   Methylisocitrate <-> Pyruvate + Succinate  (cytosol)
   Genes: CE_RS03705

5. propanoyl-CoA:phosphate propanoyltransferase, EC 2.3.1.-, 2.3.1.222, 2.3.1.8
   Phosphate + Propionyl-CoA <-> CoA + Propionyl phosphate  (cytosol)
   Genes: CE_RS12830

6. ATP:propanoate phosphotransferase, EC 2.7.2.1, 2.7.2.15
   ATP + Propionate <-> ADP + Propionyl phosphate  (cytosol)
   Genes: CE_RS12825

Genes: CE_RS03710, CE_RS03705, CE_RS12830, CE_RS03700, CE_RS12825, CE_RS08285

Subsystem: Propanoate metabolism